A KEGG organism pathway
Organism: Lactiplantibacillus plantarum ZJ316 (Prokaryotes > Bacteria > Bacilli > Lactiplantibacillus)
Projected from a reference pathway through KEGG orthologs, so not all of it need apply to this organism.

Reactions
L-Glutamate => L-Glutamyl 5-phosphate. ATP + L-Glutamate <=> ADP + L-Glutamyl 5-phosphate (R00239, EC 2.7.2.11). Catalysed by glutamate 5-kinase: proB (zj316_0242).
L-Glutamyl 5-phosphate => L-Glutamate 5-semialdehyde. L-Glutamate 5-semialdehyde + Orthophosphate + NADP+ <=> L-Glutamyl 5-phosphate + NADPH + H+ (R03313, EC 1.2.1.41). Catalysed by glutamate-5-semialdehyde dehydrogenase: proA (zj316_0243).

Name of this pathway: Carbapenem biosynthesis - Lactiplantibacillus plantarum ZJ316
KEGG pathway lpt00332
Class: Metabolism > Biosynthesis of other secondary metabolites

Carbapenems are broad-spectrum beta-lactam antibiotics, which are often considered as the antibiotics of last resort. A naturally occurring carbapenem, thienamycin, was first discovered in Streptomyces cattleya. This diagram shows how a simple carbapenem, carbapenem-3-carboxylate, is synthesized from malonyl-CoA and pyrroline-5-carboxylate. For structurally complex carbapenems, such as thienamycin, olivanic acid, epi-thienamycin and carbapenems of the OA-6129 group, uncertainty remains about the mechanism and timing for the inversion of the C-5 carbapenam bridgehead, the desaturation of the C-2/C-3 bond and the attachment of the C-2 and C-6 side chains.
